# Cardiolipin Biosynthesis CL(8:0/12:0/18:2(9Z,11Z)/24:0) (SMP0305057)

Organism: Mus musculus
Category: Metabolite Pathway / Metabolic

## Description
Cardiolipin (CL) is an important component of the inner mitochondrial membrane where it constitutes about 20% of the total lipid composition. It is essential for the optimal function of numerous enzymes that are involved in mitochondrial energy metabolism (Wikipedia). Cardiolipin biosynthesis occurs mainly in the mitochondria, but there also exists an alternative synthesis route for CDP-diacylglycerol that takes place in the endoplasmic reticulum. This second route may supplement this pathway. All membrane-localized enzymes are coloured dark green in the image. First, dihydroxyacetone phosphate (or glycerone phosphate) from glycolysis is used by the cytosolic enzyme glycerol-3-phosphate dehydrogenase [NAD(+)] to synthesize sn-glycerol 3-phosphate. Second, the mitochondrial outer membrane enzyme glycerol-3-phosphate acyltransferase esterifies an acyl-group to the sn-1 position of sn-glycerol 3-phosphate to form 1-acyl-sn-glycerol 3-phosphate (lysophosphatidic acid or LPA). Third, the enzyme 1-acyl-sn-glycerol-3-phosphate acyltransferase converts LPA into phosphatidic acid (PA or 1,2-diacyl-sn-glycerol 3-phosphate) by esterifying an acyl-group to the sn-2 position of the glycerol backbone. PA is then transferred to the inner mitochondrial membrane to continue cardiolipin synthesis. Fourth, magnesium-dependent phosphatidate cytidylyltransferase catalyzes the conversion of PA into CDP-diacylglycerol. Fifth, CDP-diacylglycerol--glycerol-3-phosphate 3-phosphatidyltransferase synthesizes phosphatidylglycerophosphate (PGP). Sixth, phosphatidylglycerophosphatase and protein-tyrosine phosphatase dephosphorylates PGP to form phosphatidylglycerol (PG). Last, cardiolipin synthase catalyzes the synthesis of cardiolipin by transferring a phosphatidyl group from a second CDP-diacylglycerol to PG. It requires a divalent metal cation cofactor.

## References
PMID 3027100, PMID 3755721, PMID 3015943, PMID 1721057, PMID 16682971, PMID 16141072